One subsystem of HB (cumbof/muODE), a genome-scale metabolic model of an organism or community that the file does not name: 7 reactions and 6 genes.

reaction | equation | compartment | EC | gene rule | PMID
L-Glutamine amidohydrolase | H2O + L-Glutamine → L-Glutamate + NH3 | cytosol | 3.5.1.38, 3.5.1.2 | DS996842_1_276 or DS996844_1_86 | -
D-Glutamine amidohydrolase | H2O + D-Glutamine → NH3 + D-Glutamate | cytosol | 3.5.1.38, 3.5.1.2 | DS996842_1_276 or DS996844_1_86 | -
L-Asparagine amidohydrolase | H2O + L-Asparagine → NH3 + L-Aspartate | cytosol | 3.5.1.38, 3.5.1.2 | DS996842_1_276 or DS996844_1_86 | -
L-Aspartate ammonia-lyase | L-Aspartate → NH3 + Fumarate | cytosol | 4.3.1.1 | DS996839_1_83 or DS996842_1_276 or DS996844_1_86 | -
L-Aspartate:tRNAAsn ligase (AMP-forming) | ATP + L-Aspartate + tRNA(Asn) → PPi + H+ + AMP + Asp-tRNA(Asn) | cytosol | 6.1.1.23, 6.1.1.12 | DS996842_1_151 | -
asparaginyl-tRNA synthase (glutamine-hydrolysing) | 2 H2O + ATP + L-Glutamine + Asp-tRNA(Asn) → Phosphate + 2 H+ + ADP + L-Glutamate + L-Asparagine + tRNA(Asn) | cytosol | 6.3.5.6 | DS996841_1_77 and DS996841_1_78 | -
L-Aspartate:tRNA(Asp) ligase (AMP-forming) | ATP + L-Aspartate + tRNA(Asp) ⇌ PPi + H+ + AMP + L-Aspartyl-tRNA(Asp) | cytosol | 6.1.1.23, 6.1.1.12 | DS996842_1_151 | -

Subsystem: L-asparagine biosynthesis III (tRNA-dependent)